DF (cumbof/muODE): phosphatidylcholine biosynthesis I
Organism: an organism or community that the file does not name
3 reactions and 2 genes.

- ATP + Choline → H+ + ADP + Phosphocholine in the cytosol. ATP:choline phosphotransferase (EC 2.7.1.32), encoded by CP102279_1_1079 or CP102279_1_2260. KEGG R01021; MetaNetX MNXR96702.
- CTP + Phosphocholine ⇌ PPi + CDPcholine in the cytosol. CTP:choline-phosphate cytidylyltransferase (EC 2.7.7.15), encoded by CP102279_1_1079. KEGG R01890; MetaNetX MNXR96686.
- CTP + 2-Trimethylaminoethylphosphonate ⇌ PPi + CMP-2-trimethylaminoethylphosphonate in the cytosol. CTP:choline-phosphate cytidylyltransferase (EC 2.7.7.15), encoded by CP102279_1_1079. KEGG R02590; MetaNetX MNXR107600.